Pathway: Metabolic pathways - Candidatus Brevifilum fermentans (part 3 of 4)
KEGG pathway abat01100
Organism: Candidatus Brevifilum fermentans (Prokaryotes > Bacteria > Chloroflexota > Brevifilum)
The steps and any description are KEGG's general ones. This genome's genes are matched to them by orthology.
Only part of this genome's gene assignments is listed here.

Further reactions
Hexadecanoic acid <=> Palmitoyl-CoA. ATP + Hexadecanoic acid + CoA <=> AMP + Palmitoyl-CoA + Diphosphate (R01280, EC 6.2.1.3). Catalysed by long-chain-fatty-acid---CoA ligase: lcfA (CFX1CAM_1080).
Ubiquinone + NADH + H+ => Ubiquinol + NAD+. Ubiquinone + NADH + H+ + 4 H+ <=> Ubiquinol + NAD+ + 4 H+ (R11945, EC 7.1.1.2). Catalysed by NADH-quinone oxidoreductase subunit E: CFX1CAM_1214.
D-Ribose 5-phosphate <=> 5-Phospho-alpha-D-ribose 1-diphosphate. ATP + D-Ribose 5-phosphate <=> AMP + 5-Phospho-alpha-D-ribose 1-diphosphate (R01049, EC 2.7.6.1). Catalysed by ribose-phosphate pyrophosphokinase: prs (CFX1CAM_1496).
D-Ribose 5-phosphate + D-Glyceraldehyde 3-phosphate + L-Glutamine <=> Pyridoxal phosphate. D-Ribose 5-phosphate + D-Glyceraldehyde 3-phosphate + L-Glutamine <=> Pyridoxal phosphate + L-Glutamate + 3 H2O + Orthophosphate (R10089, EC 4.3.3.6). Catalysed by pyridoxal 5'-phosphate synthase pdxS subunit: pdxS (CFX1CAM_0229).
2-Oxoadipate <=> Glutaryl-CoA. 2-Oxoadipate + CoA + NAD+ <=> Glutaryl-CoA + CO2 + NADH + H+ (R01933, EC 1.2.1.-). Catalysed by dihydrolipoyl dehydrogenase: lpd.
3-Oxostearoyl-[acp] <=> (3R)-3-Hydroxyoctadecanoyl-[acyl-carrier protein]. 3-Oxostearoyl-[acp] + NADPH + H+ <=> (3R)-3-Hydroxyoctadecanoyl-[acyl-carrier protein] + NADP+ (R07763, EC 1.1.1.100). Catalysed by 3-oxoacyl-[acyl-carrier protein] reductase: CFX1CAM_0836, fabG.
CoA <=> Acyl-carrier protein. CoA + Apo-[acyl-carrier protein] <=> Adenosine 3',5'-bisphosphate + Acyl-carrier protein (R01625, EC 2.7.8.7). Catalysed by holo-[acyl-carrier protein] synthase: acpS (CFX1CAM_1938).
3-Oxopropanoate <=> beta-Alanine. beta-Alanine + 2-Oxoglutarate <=> 3-Oxopropanoate + L-Glutamate (R00908, EC 2.6.1.19). Catalysed by 4-aminobutyrate aminotransferase / (S)-3-amino-2-methylpropionate transaminase / 5-aminovalerate transaminase: argD.
Propanoyl-CoA <=> Enzyme N6-(S-propyldihydrolipoyl)lysine. Propanoyl-CoA + Enzyme N6-(dihydrolipoyl)lysine <=> CoA + Enzyme N6-(S-propyldihydrolipoyl)lysine (R10998, EC 2.3.1.168). Catalysed by 2-oxoisovalerate dehydrogenase E2 component (dihydrolipoyl transacylase): CFX1CAM_0236.
L-Glutamate <=> D-Glutamate (R00260, EC 5.1.1.3). Catalysed by glutamate racemase: murI (CFX1CAM_2284).
2-Oxoglutarate <=> L-Glutamate. 2 L-Glutamate + NADP+ <=> L-Glutamine + 2-Oxoglutarate + NADPH + H+ (R00114, EC 1.4.1.13). Catalysed by glutamate synthase (NADPH) small chain: CFX1CAM_1628.
L-Glutamate <=> (S)-1-Pyrroline-5-carboxylate. (S)-1-Pyrroline-5-carboxylate + NAD+ + 2 H2O <=> L-Glutamate + NADH + H+ (R00707, EC 1.2.1.88). Catalysed by 1-pyrroline-5-carboxylate dehydrogenase: rocA.
2-Oxoglutarate <=> L-Glutamate. L-Glutamate + NAD+ + H2O <=> 2-Oxoglutarate + Ammonia + NADH + H+ (R00243, EC 1.4.1.2). Catalysed by glutamate dehydrogenase: gdhA (CFX1CAM_0132).
L-erythro-4-Hydroxyglutamate <=> L-1-Pyrroline-3-hydroxy-5-carboxylate. L-1-Pyrroline-3-hydroxy-5-carboxylate + NAD+ + 2 H2O <=> L-erythro-4-Hydroxyglutamate + NADH + H+ (R04444, EC 1.2.1.88). Catalysed by 1-pyrroline-5-carboxylate dehydrogenase: rocA.
L-erythro-4-Hydroxyglutamate <=> L-1-Pyrroline-3-hydroxy-5-carboxylate. L-1-Pyrroline-3-hydroxy-5-carboxylate + NADP+ + 2 H2O <=> L-erythro-4-Hydroxyglutamate + NADPH + H+ (R04445, EC 1.2.1.88). Catalysed by 1-pyrroline-5-carboxylate dehydrogenase: rocA.
L-erythro-4-Hydroxyglutamate <=> L-4-Hydroxyglutamate semialdehyde. L-erythro-4-Hydroxyglutamate + NADH + H+ <=> L-4-Hydroxyglutamate semialdehyde + NAD+ + H2O (R05051, EC 1.2.1.88). Catalysed by 1-pyrroline-5-carboxylate dehydrogenase: rocA.
Glycine <=> L-2-Amino-3-oxobutanoic acid. Acetyl-CoA + Glycine <=> CoA + L-2-Amino-3-oxobutanoic acid (R00371, EC 2.3.1.29). Catalysed by glycine C-acetyltransferase: CFX1CAM_2116.
Glycine <=> L-Threonine. L-Threonine <=> Glycine + Acetaldehyde (R00751, EC 4.1.2.48). Catalysed by threonine aldolase: ltaA (CFX1CAM_1227).
Ammonia <=> Hydroxylamine. Ammonia + NAD+ + H2O <=> Hydroxylamine + NADH + H+ (R00143, EC 1.7.99.1). Catalysed by hydroxylamine reductase: hcp (CFX1CAM_0418).
Ammonia <=> Carbamoyl phosphate. ATP + Ammonia + HCO3- <=> ADP + Carbamoyl phosphate + H2O (R00150, EC 2.7.2.2). Catalysed by carbamate kinase: yahI (CFX1CAM_0353).
Acetate <=> Acetyl-CoA. ATP + Acetate + CoA <=> ADP + Acetyl-CoA + Orthophosphate (R00229, EC 6.2.1.13). Catalysed by acetate---CoA ligase (ADP-forming): CFX1CAM_0825, CFX1CAM_1292.
(S)-Lactate <=> (R)-Lactate (R01450, EC 5.1.2.1). Catalysed by lactate racemase: CFX1CAM_1597, CFX1CAM_1615.
Pyruvate <=> (R)-Lactate. (R)-Lactate + 2 Ferricytochrome c <=> Pyruvate + 2 Ferrocytochrome c + 2 H+ (R00197, EC 1.1.2.4). Catalysed by D-lactate dehydrogenase (cytochrome): CFX1CAM_0769.
Acetyl phosphate <=> Acetate. Acetyl phosphate + H2O <=> Acetate + Orthophosphate (R00317, EC 3.6.1.7). Catalysed by acylphosphatase: acyP (CFX1CAM_0480).
Pyruvate <=> L-Cysteine. L-Cysteine + H2O <=> Hydrogen sulfide + Pyruvate + Ammonia (R00782, EC 4.4.1.13). Catalysed by cysteine-S-conjugate beta-lyase: patB.
L-Cystine <=> Thiocysteine. L-Cystine + H2O <=> Pyruvate + Ammonia + Thiocysteine (R02408, EC 4.4.1.13). Catalysed by cysteine-S-conjugate beta-lyase: patB.
D-Alanine <=> D-Alanyl-D-alanine. ATP + 2 D-Alanine <=> ADP + Orthophosphate + D-Alanyl-D-alanine (R01150, EC 6.3.2.4). Catalysed by D-alanine-D-alanine ligase: ddl (CFX1CAM_1755), CFX1CAM_2250.
D-Cysteine <=> Pyruvate. D-Cysteine + H2O <=> Hydrogen sulfide + Ammonia + Pyruvate (R01874, EC 4.4.1.15). Catalysed by D-cysteine desulfhydrase: cuyA (CFX1CAM_0312).
L-Cysteine + [Enzyme]-cysteine <=> [Enzyme]-S-sulfanylcysteine. [Enzyme]-cysteine + L-Cysteine <=> [Enzyme]-S-sulfanylcysteine + L-Alanine (R07460, EC 2.8.1.7). Catalysed by cysteine desulfurase: iscS (CFX1CAM_1958).
Methylglyoxal <=> Hydroxyacetone. Methylglyoxal + NADPH + H+ <=> Hydroxyacetone + NADP+ (R02528, EC 1.1.1.-). Catalysed by NADP-dependent alcohol dehydrogenase: yqhD (CFX1CAM_0055).
Phosphoenolpyruvate <=> Pyruvate. Nucleoside triphosphate + Pyruvate <=> NDP + Phosphoenolpyruvate (R02320, EC 2.7.1.40). Catalysed by pyruvate kinase: pyk.
Phosphoenolpyruvate <=> Enolpyruvoyl-2-diphospho-5'-guanosine. Phosphoenolpyruvate + GTP <=> Enolpyruvoyl-2-diphospho-5'-guanosine + Diphosphate (R12646, EC 2.7.7.105). Catalysed by 2-phospho-L-lactate/phosphoenolpyruvate guanylyltransferase: cofC.
Enolpyruvoyl-2-diphospho-5'-guanosine <=> Dehydro coenzyme F420-0. Enolpyruvoyl-2-diphospho-5'-guanosine + 7,8-Didemethyl-8-hydroxy-5-deazariboflavin <=> GMP + Dehydro coenzyme F420-0 (R12648, EC 2.7.8.28). Catalysed by LPPG:FO 2-phospho-L-lactate transferase: cofD.
Oxaloacetate <=> Pyruvate. Oxaloacetate + 2 Sodium cation <=> Pyruvate + CO2 + 2 Sodium cation (R12212, EC 7.2.4.2). Catalysed by carboxybiotin decarboxylase: CFX1CAM_2064.
Glyoxylate <=> Glycolate. Glycolate + NAD+ <=> Glyoxylate + NADH + H+ (R00717, EC 1.1.1.26). Catalysed by glyoxylate reductase: gyaR.
2-Oxoglutarate <=> Succinyl-CoA. 2-Oxoglutarate + CoA + NAD+ <=> Succinyl-CoA + CO2 + NADH + H+ (R08549, EC 1.2.1.105). Catalysed by dihydrolipoyl dehydrogenase: lpd.
5'-Methylthioadenosine <=> 5'-S-Methyl-5'-thioinosine. 5'-Methylthioadenosine + H2O <=> 5'-S-Methyl-5'-thioinosine + Ammonia (R09660, EC 3.5.4.31). Catalysed by 5-methylthioadenosine/S-adenosylhomocysteine deaminase: mtaD (CFX1CAM_0641), mtaD (CFX1CAM_1076).
5'-S-Methyl-5'-thioinosine <=> S-Methyl-5-thio-D-ribose 1-phosphate. 5'-S-Methyl-5'-thioinosine + Orthophosphate <=> Hypoxanthine + S-Methyl-5-thio-D-ribose 1-phosphate (R09668, EC 2.4.2.44). Catalysed by 5'-methylthioinosine phosphorylase: CFX1CAM_0639.
(S)-Methylmalonate semialdehyde <=> Propanoyl-CoA. (S)-Methylmalonate semialdehyde + CoA + NAD+ <=> Propanoyl-CoA + CO2 + NADH + H+ (R00935, EC 1.2.1.27). Catalysed by malonate-semialdehyde dehydrogenase (acetylating) / methylmalonate-semialdehyde dehydrogenase: iolA.
(S)-Methylmalonate semialdehyde <=> L-3-Aminoisobutanoate. L-3-Aminoisobutanoate + 2-Oxoglutarate <=> (S)-Methylmalonate semialdehyde + L-Glutamate (R04188, EC 2.6.1.22). Catalysed by 4-aminobutyrate aminotransferase / (S)-3-amino-2-methylpropionate transaminase / 5-aminovalerate transaminase: argD.
2-Methylpropanoyl-CoA <=> [Dihydrolipoyllysine-residue (2-methylpropanoyl)transferase] S-(2-methylpropanoyl)dihydrolipoyllysine. 2-Methylpropanoyl-CoA + Enzyme N6-(dihydrolipoyl)lysine <=> CoA + [Dihydrolipoyllysine-residue (2-methylpropanoyl)transferase] S-(2-methylpropanoyl)dihydrolipoyllysine (R02662, EC 2.3.1.168). Catalysed by 2-oxoisovalerate dehydrogenase E2 component (dihydrolipoyl transacylase): CFX1CAM_0236.
Mandelonitrile <=> Prunasin. Prunasin + H2O <=> Mandelonitrile + D-Glucose (R02558, EC 3.2.1.21). Catalysed by beta-glucosidase: bglB (CFX1CAM_1977); beta-glucosidase: CFX1CAM_0572.
Prunasin <=> Amygdalin. Prunasin + D-Glucose <=> Amygdalin + H2O (R02985, EC 3.2.1.21). Catalysed by beta-glucosidase: bglB; beta-glucosidase: CFX1CAM_0572.
Quercetin <=> Isoquercitrin. Isoquercitrin + H2O <=> Quercetin + beta-D-Glucose (R13065, EC 3.2.1.21). Catalysed by beta-glucosidase: bglB; beta-glucosidase: CFX1CAM_0572.
Itaconate <=> Itaconyl-CoA. ATP + Itaconate + CoA <=> ADP + Orthophosphate + Itaconyl-CoA (R02404, EC 6.2.1.5). Catalysed by succinyl-CoA synthetase alpha subunit: sucD; succinyl-CoA synthetase beta subunit: sucC.
D-Fructose 6-phosphate <=> D-Fructose 1,6-bisphosphate. Diphosphate + D-Fructose 6-phosphate <=> Orthophosphate + D-Fructose 1,6-bisphosphate (R00764, EC 2.7.1.90). Catalysed by ATP-dependent phosphofructokinase / diphosphate-dependent phosphofructokinase: pfkA.
D-Ribulose 5-phosphate <=> D-Ribulose. ATP + D-Ribulose <=> ADP + D-Ribulose 5-phosphate (R01526, EC 2.7.1.16). Catalysed by L-ribulokinase: araB (CFX1CAM_1459).
GTP <=> Guanosine 3'-diphosphate 5'-triphosphate. ATP + GTP <=> AMP + Guanosine 3'-diphosphate 5'-triphosphate (R00429, EC 2.7.6.5). Catalysed by GTP diphosphokinase / guanosine-3',5'-bis(diphosphate) 3'-diphosphatase: relA (CFX1CAM_1410), hddc (CFX1CAM_1831).
Guanosine 3',5'-bis(diphosphate) <=> GDP. Guanosine 3',5'-bis(diphosphate) + H2O <=> GDP + Diphosphate (R00336, EC 3.1.7.2). Catalysed by GTP diphosphokinase / guanosine-3',5'-bis(diphosphate) 3'-diphosphatase: relA, hddc.
GDP <=> GTP. GTP + Pyruvate <=> GDP + Phosphoenolpyruvate (R00430, EC 2.7.1.40). Catalysed by pyruvate kinase: pyk.
GTP <=> 3',5'-Cyclic GMP. GTP <=> 3',5'-Cyclic GMP + Diphosphate (R00434, EC 4.6.1.1). Catalysed by adenylate cyclase, class 2: CFX1CAM_2281.
Guanine <=> GMP. GMP + Diphosphate <=> Guanine + 5-Phospho-alpha-D-ribose 1-diphosphate (R01229, EC 2.4.2.22, 2.4.2.8). Catalysed by hypoxanthine phosphoribosyltransferase: hpt (CFX1CAM_1733); xanthine phosphoribosyltransferase: xpt (CFX1CAM_0445).
Xanthine <=> Xanthosine 5'-phosphate. Xanthosine 5'-phosphate + Diphosphate <=> Xanthine + 5-Phospho-alpha-D-ribose 1-diphosphate (R02142, EC 2.4.2.22, 2.4.2.8). Catalysed by hypoxanthine phosphoribosyltransferase: hpt; xanthine phosphoribosyltransferase: xpt.
Xanthosine 5'-phosphate <=> Xanthosine. Xanthosine 5'-phosphate + H2O <=> Xanthosine + Orthophosphate (R02719, EC 3.1.3.5). Catalysed by 5'-nucleotidase: nagD; 5'/3'-nucleotidase: surE.
Xanthosine <=> Xanthine. Xanthosine + Orthophosphate <=> Xanthine + alpha-D-Ribose 1-phosphate (R02297, EC 2.4.2.1). Catalysed by purine-nucleoside phosphorylase: punA.
dGTP <=> dGMP. dGTP + H2O <=> dGMP + Diphosphate (R01855, EC 3.6.1.-). Catalysed by XTP/dITP diphosphohydrolase: CFX1CAM_1665.
dGTP <=> Deoxyguanosine. dGTP + H2O <=> Deoxyguanosine + Triphosphate (R01856, EC 3.1.5.1). Catalysed by dGTPase: CFX1CAM_1694.
Deoxyguanosine <=> dGMP. dGMP + H2O <=> Deoxyguanosine + Orthophosphate (R01968, EC 3.1.3.5). Catalysed by 5'-nucleotidase: nagD; 5'/3'-nucleotidase: surE.
Deoxyguanosine <=> Guanine. Deoxyguanosine + Orthophosphate <=> Guanine + 2-Deoxy-D-ribose 1-phosphate (R01969, EC 2.4.2.1). Catalysed by purine-nucleoside phosphorylase: punA.
Tetrahydrofolate <=> Folinic acid. Folinic acid + L-Glutamate <=> Tetrahydrofolate + N-Formyl-L-glutamate (R03189, EC 2.1.2.5). Catalysed by glutamate formiminotransferase / formiminotetrahydrofolate cyclodeaminase: CFX1CAM_0661.
5,10-Methenyltetrahydrofolate <=> 5-Formiminotetrahydrofolate. 5-Formiminotetrahydrofolate + H+ <=> 5,10-Methenyltetrahydrofolate + Ammonia (R02302, EC 4.3.1.4). Catalysed by glutamate formiminotransferase / formiminotetrahydrofolate cyclodeaminase: CFX1CAM_0661.
Tetrahydrofolate <=> 10-Formyltetrahydrofolate. L-Methionyl-tRNA + 10-Formyltetrahydrofolate <=> Tetrahydrofolate + N-Formylmethionyl-tRNA (R03940, EC 2.1.2.9). Catalysed by methionyl-tRNA formyltransferase: fmt (CFX1CAM_1549).
Adenylyl sulfate <=> P1,P4-Bis(5'-adenosyl)tetraphosphate. Adenylyl sulfate + ATP <=> Sulfate + P1,P4-Bis(5'-adenosyl)tetraphosphate (R01618, EC 2.7.7.53). Catalysed by ATP adenylyltransferase: CFX1CAM_2088.
AMP <=> Adenosine. ATP + Adenosine <=> ADP + AMP (R00185, EC 2.7.1.20). Catalysed by adenosine kinase: adoK (CFX1CAM_1710).
Adenosine <=> Adenine. Adenosine + Orthophosphate <=> Adenine + alpha-D-Ribose 1-phosphate (R01561, EC 2.4.2.1). Catalysed by purine-nucleoside phosphorylase: punA; purine-nucleoside/S-methyl-5'-thioadenosine phosphorylase / adenosine deaminase: CFX1CAM_1483.
P1,P4-Bis(5'-adenosyl)tetraphosphate <=> ADP. ADP + ATP <=> Orthophosphate + P1,P4-Bis(5'-adenosyl)tetraphosphate (R00126, EC 2.7.7.53). Catalysed by ATP adenylyltransferase: CFX1CAM_2088.
ATP <=> 3',5'-Cyclic AMP. ATP <=> 3',5'-Cyclic AMP + Diphosphate (R00089, EC 4.6.1.1). Catalysed by adenylate cyclase, class 2: CFX1CAM_2281.
dATP <=> dADP. dATP + Pyruvate <=> dADP + Phosphoenolpyruvate (R01138, EC 2.7.1.40). Catalysed by pyruvate kinase: pyk.
dADP <=> dAMP. ATP + dAMP <=> ADP + dADP (R01547, EC 2.7.4.3). Catalysed by adenylate kinase: adk.
dAMP <=> Deoxyadenosine. dAMP + H2O <=> Deoxyadenosine + Orthophosphate (R02088, EC 3.1.3.5). Catalysed by 5'-nucleotidase: nagD; 5'/3'-nucleotidase: surE.
Deoxyadenosine <=> Deoxyinosine. Deoxyadenosine + H2O <=> Deoxyinosine + Ammonia (R02556, EC 3.5.4.4). Catalysed by adenosine deaminase: add.
Deoxyadenosine <=> Adenine. Deoxyadenosine + Orthophosphate <=> Adenine + 2-Deoxy-D-ribose 1-phosphate (R02557, EC 2.4.2.1). Catalysed by purine-nucleoside phosphorylase: punA.
dAMP <=> Deoxyadenosine. ATP + Deoxyadenosine <=> ADP + dAMP (R02089, EC 2.7.1.76). Catalysed by deoxyadenosine/deoxycytidine kinase: CFX1CAM_0378, CFX1CAM_1762.
L-Methionine <=> Methanethiol. L-Methionine + H2O <=> Methanethiol + Ammonia + 2-Oxobutanoate (R00654, EC 4.4.1.11). Catalysed by methionine-gamma-lyase: mdeA (CFX1CAM_0173).
Cob(I)yrinate a,c diamide <=> Adenosyl cobyrinate a,c diamide. Cob(I)yrinate a,c diamide + ATP <=> Adenosyl cobyrinate a,c diamide + Triphosphate (R05220, EC 2.5.1.17). Catalysed by cob(I)alamin adenosyltransferase: CFX1CAM_1512.
Hypoxanthine <=> Adenine. Adenine + H2O <=> Hypoxanthine + Ammonia (R01244, EC 3.5.4.2). Catalysed by adenine deaminase: ade (CFX1CAM_0078).
Hypoxanthine <=> Deoxyinosine. Deoxyinosine + Orthophosphate <=> Hypoxanthine + 2-Deoxy-D-ribose 1-phosphate (R02748, EC 2.4.2.1). Catalysed by purine-nucleoside phosphorylase: punA.
IMP <=> Hypoxanthine. IMP + Diphosphate <=> Hypoxanthine + 5-Phospho-alpha-D-ribose 1-diphosphate (R01132, EC 2.4.2.8). Catalysed by hypoxanthine phosphoribosyltransferase: hpt.
Dimethylallyl diphosphate <=> tRNA containing 6-isopentenyladenosine. Dimethylallyl diphosphate + tRNA adenine <=> Diphosphate + tRNA containing 6-isopentenyladenosine (R01122, EC 2.5.1.75). Catalysed by tRNA dimethylallyltransferase: miaA (CFX1CAM_1079).
3-Methyl-2-oxobutanoic acid <=> [Dihydrolipoyllysine-residue (2-methylpropanoyl)transferase] S-(2-methylpropanoyl)dihydrolipoyllysine. 3-Methyl-2-oxobutanoic acid + Enzyme N6-(lipoyl)lysine <=> [Dihydrolipoyllysine-residue (2-methylpropanoyl)transferase] S-(2-methylpropanoyl)dihydrolipoyllysine + CO2 (R01701, EC 1.2.4.4). Catalysed by 2-oxoisovalerate dehydrogenase E1 component subunit alpha: bfmBAA; 2-oxoisovalerate dehydrogenase E1 component subunit beta: bfmBAB.
2-Oxobutanoate <=> 2-(alpha-Hydroxypropyl)thiamine diphosphate. 2-Oxobutanoate + Thiamin diphosphate <=> 2-(alpha-Hydroxypropyl)thiamine diphosphate + CO2 (R10996, EC 1.2.4.4). Catalysed by 2-oxoisovalerate dehydrogenase E1 component subunit alpha: bfmBAA; 2-oxoisovalerate dehydrogenase E1 component subunit beta: bfmBAB.
2-(alpha-Hydroxypropyl)thiamine diphosphate <=> Enzyme N6-(S-propyldihydrolipoyl)lysine. 2-(alpha-Hydroxypropyl)thiamine diphosphate + Enzyme N6-(lipoyl)lysine <=> Enzyme N6-(S-propyldihydrolipoyl)lysine + Thiamin diphosphate (R10997, EC 1.2.4.4). Catalysed by 2-oxoisovalerate dehydrogenase E1 component subunit alpha: bfmBAA; 2-oxoisovalerate dehydrogenase E1 component subunit beta: bfmBAB.
(S)-3-Methyl-2-oxopentanoic acid <=> [Dihydrolipoyllysine-residue (2-methylpropanoyl)transferase] S-(2-methylbutanoyl)dihydrolipoyllysine. (S)-3-Methyl-2-oxopentanoic acid + Enzyme N6-(lipoyl)lysine <=> [Dihydrolipoyllysine-residue (2-methylpropanoyl)transferase] S-(2-methylbutanoyl)dihydrolipoyllysine + CO2 (R04225, EC 1.2.4.4). Catalysed by 2-oxoisovalerate dehydrogenase E1 component subunit alpha: bfmBAA; 2-oxoisovalerate dehydrogenase E1 component subunit beta: bfmBAB.
(S)-2-Methylbutanoyl-CoA <=> [Dihydrolipoyllysine-residue (2-methylpropanoyl)transferase] S-(2-methylbutanoyl)dihydrolipoyllysine. (S)-2-Methylbutanoyl-CoA + Enzyme N6-(dihydrolipoyl)lysine <=> CoA + [Dihydrolipoyllysine-residue (2-methylpropanoyl)transferase] S-(2-methylbutanoyl)dihydrolipoyllysine (R03174, EC 2.3.1.168). Catalysed by 2-oxoisovalerate dehydrogenase E2 component (dihydrolipoyl transacylase): CFX1CAM_0236.
D-Fructose <=> D-Fructose 6-phosphate. ATP + D-Fructose <=> ADP + D-Fructose 6-phosphate (R00760, EC 2.7.1.4). Catalysed by fructokinase: CFX1CAM_2266.
D-Fructose 1-phosphate <=> Glycerone phosphate. D-Fructose 1-phosphate <=> Glycerone phosphate + D-Glyceraldehyde (R02568, EC 4.1.2.13). Catalysed by fructose-bisphosphate aldolase, class II: fba.
D-Mannose <=> D-Mannose 6-phosphate. Protein N(pi)-phospho-L-histidine + D-Mannose <=> Protein histidine + D-Mannose 6-phosphate (R02630, EC 2.7.1.191). Catalysed by mannose PTS system EIIA component: CFX1CAM_0416.
beta-D-Glucose <=> beta-D-Glucose 6-phosphate. ATP + beta-D-Glucose <=> ADP + beta-D-Glucose 6-phosphate (R01600, EC 2.7.1.2). Catalysed by glucokinase: CFX1CAM_1365, CFX1CAM_1369, CFX1CAM_2273.
CMP <=> Cytidine. CMP + H2O <=> Cytidine + Orthophosphate (R00511, EC 3.1.3.5). Catalysed by 5'-nucleotidase: nagD; 5'/3'-nucleotidase: surE.
Cytidine <=> Uridine. Cytidine + H2O <=> Uridine + Ammonia (R01878, EC 3.5.4.5). Catalysed by cytidine deaminase: cdd (CFX1CAM_0042).
Uracil <=> Pseudouridine 5'-phosphate. Uracil + D-Ribose 5-phosphate <=> Pseudouridine 5'-phosphate + H2O (R01055, EC 4.2.1.70). Catalysed by pseudouridylate synthase: psuG (CFX1CAM_2262).
Cytidine <=> Cytosine. Cytidine + Orthophosphate <=> Cytosine + alpha-D-Ribose 1-phosphate (R02296, EC 2.4.2.2). Catalysed by pyrimidine-nucleoside phosphorylase: pdp.
CMP <=> Cytidine. ATP + Cytidine <=> ADP + CMP (R00513, EC 2.7.1.48). Catalysed by uridine kinase: CFX1CAM_0174, udk (CFX1CAM_0194), CFX1CAM_0779, CFX1CAM_0781, CFX1CAM_1557.
CMP <=> Cytidine. UTP + Cytidine <=> UDP + CMP (R00516). Catalysed by uridine kinase: CFX1CAM_0174, udk, CFX1CAM_0779, CFX1CAM_0781, CFX1CAM_1557.
CMP <=> Cytidine. GTP + Cytidine <=> GDP + CMP (R00517, EC 2.7.1.48). Catalysed by uridine kinase: CFX1CAM_0174, udk, CFX1CAM_0779, CFX1CAM_0781, CFX1CAM_1557.
CMP <=> Cytidine. dATP + Cytidine <=> dADP + CMP (R01548). Catalysed by uridine kinase: CFX1CAM_0174, udk, CFX1CAM_0779, CFX1CAM_0781, CFX1CAM_1557.
CMP <=> Cytidine. dGTP + Cytidine <=> dGDP + CMP (R02091). Catalysed by uridine kinase: CFX1CAM_0174, udk, CFX1CAM_0779, CFX1CAM_0781, CFX1CAM_1557.
CMP <=> Cytidine. dCTP + Cytidine <=> dCDP + CMP (R02371). Catalysed by uridine kinase: CFX1CAM_0174, udk, CFX1CAM_0779, CFX1CAM_0781, CFX1CAM_1557.
CMP <=> Cytidine. dUTP + Cytidine <=> dUDP + CMP (R02372). Catalysed by uridine kinase: CFX1CAM_0174, udk, CFX1CAM_0779, CFX1CAM_0781, CFX1CAM_1557.
CDP <=> CMP. ATP + CMP <=> ADP + CDP (R00512, EC 2.7.4.25). Catalysed by CMP/dCMP kinase: cmk (CFX1CAM_1680).
dUDP <=> dUMP. ATP + dUMP <=> ADP + dUDP (R02098, EC 2.7.4.9). Catalysed by dTMP kinase: tmk.
dUMP <=> dCMP. dCMP + H2O <=> dUMP + Ammonia (R01663, EC 3.5.4.12). Catalysed by dCMP deaminase: CFX1CAM_1987.
L-Lysine <=> (3S)-3,6-Diaminohexanoate (R00461, EC 5.4.3.2). Catalysed by lysine 2,3-aminomutase: kamA (CFX1CAM_1824).
5-Aminopentanoate <=> D-Proline (R02825, EC 1.4.1.12). Catalysed by 2,4-diaminopentanoate dehydrogenase: CFX1CAM_0745.
Glutaconyl-1-CoA <=> Crotonoyl-CoA. Glutaconyl-1-CoA <=> Crotonoyl-CoA + CO2 (R03028, EC 1.3.8.6, 7.2.4.5). Catalysed by carboxybiotin decarboxylase: CFX1CAM_2064.
(2R,5S)-2,5-Diaminohexanoate <=> 2-Amino-5-oxohexanoate. (2R,5S)-2,5-Diaminohexanoate + H2O + NAD+ <=> 2-Amino-5-oxohexanoate + Ammonia + NADH + H+ (R04687, EC 1.4.1.12). Catalysed by 2,4-diaminopentanoate dehydrogenase: CFX1CAM_0745.
(2R,5S)-2,5-Diaminohexanoate <=> 2-Amino-5-oxohexanoate. (2R,5S)-2,5-Diaminohexanoate + H2O + NADP+ <=> 2-Amino-5-oxohexanoate + Ammonia + NADPH + H+ (R04688, EC 1.4.1.12). Catalysed by 2,4-diaminopentanoate dehydrogenase: CFX1CAM_0745.
L-Serine <=> 5,10-Methylenetetrahydromethanopterin. L-Serine + 5,6,7,8-Tetrahydromethanopterin <=> 5,10-Methylenetetrahydromethanopterin + Glycine + H2O (R09099, EC 2.1.2.1). Catalysed by glycine hydroxymethyltransferase: glyA_gcvT.
D-Glycerate <=> 2-Hydroxy-3-oxopropanoate. D-Glycerate + NAD+ <=> 2-Hydroxy-3-oxopropanoate + NADH + H+ (R01745, EC 1.1.1.60). Catalysed by 2-hydroxy-3-oxopropionate reductase: garR (CFX1CAM_1153).
D-Glycerate <=> 2-Hydroxy-3-oxopropanoate. D-Glycerate + NADP+ <=> 2-Hydroxy-3-oxopropanoate + NADPH + H+ (R01747, EC 1.1.1.60). Catalysed by 2-hydroxy-3-oxopropionate reductase: garR.
Chitobiose <=> N-Acetyl-D-glucosamine. Chitobiose + H2O <=> 2 N-Acetyl-D-glucosamine (R00022, EC 3.2.1.52). Catalysed by beta-N-acetylhexosaminidase: CFX1CAM_0158.
Uroporphyrinogen I <=> Coproporphyrinogen I. Uroporphyrinogen I <=> Coproporphyrinogen I + 4 CO2 (R04972, EC 4.1.1.37). Catalysed by uroporphyrinogen decarboxylase: CFX1CAM_1368.
alpha-D-Ribose 1-phosphate <=> D-Ribose 5-phosphate (R01057, EC 5.4.2.2). Catalysed by phosphoglucomutase: pgm.
UMP <=> Uridine. UMP + H2O <=> Uridine + Orthophosphate (R00963, EC 3.1.3.5). Catalysed by 5'-nucleotidase: nagD; 5'/3'-nucleotidase: surE.
UMP <=> Uracil. UMP + Diphosphate <=> Uracil + 5-Phospho-alpha-D-ribose 1-diphosphate (R00966, EC 2.4.2.9). Catalysed by uracil phosphoribosyltransferase: upp (CFX1CAM_0595).
UMP <=> Uridine. UTP + Uridine <=> UDP + UMP (R00967). Catalysed by uridine kinase: CFX1CAM_0174, udk, CFX1CAM_0779, CFX1CAM_0781, CFX1CAM_1557.
UMP <=> Uridine. GTP + Uridine <=> GDP + UMP (R00968, EC 2.7.1.48). Catalysed by uridine kinase: CFX1CAM_0174, udk, CFX1CAM_0779, CFX1CAM_0781, CFX1CAM_1557.
UMP <=> Uridine. ITP + Uridine <=> IDP + UMP (R00970). Catalysed by uridine kinase: CFX1CAM_0174, udk, CFX1CAM_0779, CFX1CAM_0781, CFX1CAM_1557.
UMP <=> Uridine. dGTP + Uridine <=> dGDP + UMP (R01880). Catalysed by uridine kinase: CFX1CAM_0174, udk, CFX1CAM_0779, CFX1CAM_0781, CFX1CAM_1557.
UMP <=> Uridine. dTTP + Uridine <=> dTDP + UMP (R02097). Catalysed by uridine kinase: CFX1CAM_0174, udk, CFX1CAM_0779, CFX1CAM_0781, CFX1CAM_1557.
UMP <=> Uridine. dCTP + Uridine <=> dCDP + UMP (R02327). Catalysed by uridine kinase: CFX1CAM_0174, udk, CFX1CAM_0779, CFX1CAM_0781, CFX1CAM_1557.
UMP <=> Uridine. dUTP + Uridine <=> dUDP + UMP (R02332). Catalysed by uridine kinase: CFX1CAM_0174, udk, CFX1CAM_0779, CFX1CAM_0781, CFX1CAM_1557.
Thiamin diphosphate <=> Thiamin monophosphate. Thiamin diphosphate + H2O <=> Thiamin monophosphate + Orthophosphate (R00615, EC 3.6.1.-). Catalysed by ribosome biogenesis GTPase / thiamine phosphate phosphatase: rsgA.
Thiamin diphosphate <=> Thiamin triphosphate. Thiamin diphosphate + ADP <=> Thiamin triphosphate + AMP (R11319, EC 2.7.4.3). Catalysed by adenylate kinase: adk.
Inositol 1-phosphate <=> myo-Inositol. Inositol 1-phosphate + H2O <=> myo-Inositol + Orthophosphate (R01185, EC 3.1.3.25). Catalysed by myo-inositol-1(or 4)-monophosphatase: suhB.
myo-Inositol <=> 2,4,6/3,5-Pentahydroxycyclohexanone. myo-Inositol + NAD+ <=> 2,4,6/3,5-Pentahydroxycyclohexanone + NADH + H+ (R01183, EC 1.1.1.18). Catalysed by myo-inositol 2-dehydrogenase / D-chiro-inositol 1-dehydrogenase: yrbE (CFX1CAM_0766).
2,4,6/3,5-Pentahydroxycyclohexanone <=> 3-Dehydro-scyllo-inosose. 2,4,6/3,5-Pentahydroxycyclohexanone + NAD+ <=> 3-Dehydro-scyllo-inosose + NADH + H+ (R11770, EC 1.1.1.-). Catalysed by scyllo-inosose 3-dehydrogenase: tdh (CFX1CAM_0771).
5-Dehydro-L-gluconate <=> D-Tagaturonate (R11772, EC 5.1.-.-). Catalysed by 5-keto-L-gluconate epimerase: CFX1CAM_0770.
D-Tagaturonate <=> D-Fructuronate (R11624, EC 5.1.2.7). Catalysed by tagaturonate epimerase: CFX1CAM_0774.
Phosphatidyl-myo-inositol monomannoside <=> Triacylated phosphatidyl-myo-inositol monomannoside. Acyl-CoA + Phosphatidyl-myo-inositol monomannoside <=> CoA + Triacylated phosphatidyl-myo-inositol monomannoside (R12039, EC 2.3.1.265). Catalysed by phosphatidylinositol dimannoside acyltransferase: CFX1CAM_2153.
Triacylated phosphatidyl-myo-inositol monomannoside <=> Triacylated phosphatidyl-myo-inositol dimannoside. GDP-D-mannose + Triacylated phosphatidyl-myo-inositol monomannoside <=> GDP + Triacylated phosphatidyl-myo-inositol dimannoside (R12041, EC 2.4.1.346). Catalysed by phosphatidyl-myo-inositol dimannoside synthase: CFX1CAM_1118.
Phosphatidyl-myo-inositol monomannoside <=> Phosphatidyl-myo-inositol dimannoside. GDP-D-mannose + Phosphatidyl-myo-inositol monomannoside <=> GDP + Phosphatidyl-myo-inositol dimannoside (R12040, EC 2.4.1.346). Catalysed by phosphatidyl-myo-inositol dimannoside synthase: CFX1CAM_1118.
Phosphatidyl-myo-inositol dimannoside <=> Triacylated phosphatidyl-myo-inositol dimannoside. Acyl-CoA + Phosphatidyl-myo-inositol dimannoside <=> CoA + Triacylated phosphatidyl-myo-inositol dimannoside (R12042, EC 2.3.1.265). Catalysed by phosphatidylinositol dimannoside acyltransferase: CFX1CAM_2153.
meso-2,6-Diaminoheptanedioate <=> UDP-N-acetylmuramoyl-L-alanyl-gamma-D-glutamyl-meso-2,6-diaminopimelate. ATP + UDP-N-acetylmuramoyl-L-alanyl-D-glutamate + meso-2,6-Diaminoheptanedioate <=> ADP + Orthophosphate + UDP-N-acetylmuramoyl-L-alanyl-gamma-D-glutamyl-meso-2,6-diaminopimelate (R02788, EC 6.3.2.13). Catalysed by UDP-N-acetylmuramoyl-L-alanyl-D-glutamate--2,6-diaminopimelate ligase: murE (CFX1CAM_1741).
UDP-N-acetylmuramoyl-L-alanyl-gamma-D-glutamyl-meso-2,6-diaminopimelate <=> UDP-N-acetylmuramoyl-L-alanyl-D-glutamyl-6-carboxy-L-lysyl-D-alanyl-D-alanine. ATP + UDP-N-acetylmuramoyl-L-alanyl-gamma-D-glutamyl-meso-2,6-diaminopimelate + D-Alanyl-D-alanine <=> ADP + Orthophosphate + UDP-N-acetylmuramoyl-L-alanyl-D-glutamyl-6-carboxy-L-lysyl-D-alanyl-D-alanine (R04617, EC 6.3.2.10). Catalysed by UDP-N-acetylmuramoyl-tripeptide--D-alanyl-D-alanine ligase: murF (CFX1CAM_1747).
UDP-N-acetylmuramoyl-L-alanyl-D-glutamyl-6-carboxy-L-lysyl-D-alanyl-D-alanine <=> Undecaprenyl-diphospho-N-acetylmuramoyl-L-alanyl-D-glutamyl-meso-2,6-diaminopimeloyl-D-alanyl-D-alanine. UDP-N-acetylmuramoyl-L-alanyl-D-glutamyl-6-carboxy-L-lysyl-D-alanyl-D-alanine + di-trans,poly-cis-Undecaprenyl phosphate <=> UMP + Undecaprenyl-diphospho-N-acetylmuramoyl-L-alanyl-D-glutamyl-meso-2,6-diaminopimeloyl-D-alanyl-D-alanine (R05630, EC 2.7.8.13). Catalysed by phospho-N-acetylmuramoyl-pentapeptide-transferase: mraY (CFX1CAM_1748).
